Carbon fixation in photosynthetic organisms - Corynebacterium pseudotuberculosis 316
KEGG pathway cpg00710
Organism: Corynebacterium pseudotuberculosis 316 (Prokaryotes > Bacteria > Actinomycetota > Corynebacterium)
The steps and any description are KEGG's general ones. This genome's genes are matched to them by orthology.
Class: Metabolism > Energy metabolism

CAM (Crassulacean acid metabolism), dark (module M00168, complete in this genome)
Step 1: Phosphoenolpyruvate + CO2 => Oxaloacetate. Orthophosphate + Oxaloacetate <=> H2O + Phosphoenolpyruvate + CO2 (R00345, EC 4.1.1.31). Catalysed by phosphoenolpyruvate carboxylase: CP316_05720.
Step 2: Oxaloacetate => (S)-Malate. (S)-Malate + NAD+ <=> Oxaloacetate + NADH + H+ (R00342, EC 1.1.1.37). Catalysed by malate dehydrogenase: CP316_08120.

Reductive pentose phosphate cycle (Calvin cycle) (module M00165, partly present)
Step 1: CO2 + D-Ribulose 1,5-bisphosphate => 3-Phospho-D-glycerate. Reaction R00024. No gene is listed for this step.
Step 2: 3-Phospho-D-glycerate => 3-Phospho-D-glyceroyl phosphate. ATP + 3-Phospho-D-glycerate <=> ADP + 3-Phospho-D-glyceroyl phosphate (R01512, EC 2.7.2.3). Catalysed by phosphoglycerate kinase: pgk (CP316_05730).
Step 3: 3-Phospho-D-glyceroyl phosphate => D-Glyceraldehyde 3-phosphate. D-Glyceraldehyde 3-phosphate + Orthophosphate + NAD+ <=> 3-Phospho-D-glyceroyl phosphate + NADH + H+ (R01061, EC 1.2.1.12). Catalysed by glyceraldehyde 3-phosphate dehydrogenase (phosphorylating): CP316_03620, gap (CP316_05735).
Step 4: D-Glyceraldehyde 3-phosphate <=> Glycerone phosphate (R01015, EC 5.3.1.1). Catalysed by triosephosphate isomerase (TIM): CP316_05725.
Step 5: D-Glyceraldehyde 3-phosphate + Glycerone phosphate => D-Fructose 1,6-bisphosphate. D-Fructose 1,6-bisphosphate <=> Glycerone phosphate + D-Glyceraldehyde 3-phosphate (R01068, EC 4.1.2.13). Catalysed by fructose-bisphosphate aldolase, class II: fbaA (CP316_09620).
Step 6: D-Fructose 1,6-bisphosphate => D-Fructose 6-phosphate. D-Fructose 1,6-bisphosphate + H2O <=> D-Fructose 6-phosphate + Orthophosphate (R00762, EC 3.1.3.11). Catalysed by fructose-1,6-bisphosphatase II: glpX (CP316_03845).
Step 7: D-Fructose 6-phosphate + D-Glyceraldehyde 3-phosphate <=> D-Erythrose 4-phosphate + D-Xylulose 5-phosphate (R01067, EC 2.2.1.1). Catalysed by transketolase: CP316_05690.
Step 8: D-Erythrose 4-phosphate + Glycerone phosphate => Sedoheptulose 1,7-bisphosphate. Sedoheptulose 1,7-bisphosphate <=> Glycerone phosphate + D-Erythrose 4-phosphate (R01829, EC 4.1.2.13). Catalysed by fructose-bisphosphate aldolase, class II: fbaA.
Step 9: From the product of step 7: D-Erythrose 4-phosphate + D-Fructose 6-phosphate => Sedoheptulose 7-phosphate + D-Glyceraldehyde 3-phosphate. Sedoheptulose 7-phosphate + D-Glyceraldehyde 3-phosphate <=> D-Erythrose 4-phosphate + D-Fructose 6-phosphate (R08575, EC 2.2.1.2). Catalysed by transaldolase: tal (CP316_05695).
Step 10: From the product of step 8: Sedoheptulose 1,7-bisphosphate => Sedoheptulose 7-phosphate. Reaction R01845. No gene is listed for this step.
Step 11: Sedoheptulose 7-phosphate + D-Glyceraldehyde 3-phosphate <=> D-Ribose 5-phosphate + D-Xylulose 5-phosphate (R01641, EC 2.2.1.1). Catalysed by transketolase: CP316_05690.
Step 12: D-Ribose 5-phosphate <=> D-Ribulose 5-phosphate (R01056, EC 5.3.1.6). Catalysed by ribose 5-phosphate isomerase B: CP316_08180.
Step 13: From the product of step 11: D-Xylulose 5-phosphate => D-Ribulose 5-phosphate. D-Ribulose 5-phosphate <=> D-Xylulose 5-phosphate (R01529, EC 5.1.3.1). Catalysed by ribulose-phosphate 3-epimerase: rpe (CP316_05785).
Step 14: D-Ribulose 5-phosphate => D-Ribulose 1,5-bisphosphate. Reaction R01523. No gene is listed for this step.

Modules complete in this genome
CAM (Crassulacean acid metabolism), dark (M00168)
